One subsystem of 412418.11 (emmamglass/Bacterial_Pathogens_GENRE_Database), a genome-scale metabolic model of Borrelia recurrentis A1: 9 reactions and 6 genes.
The model file names no subsystems; reactions are grouped by the subsystem or pathway that their identifiers have in BiGG, VMH, KEGG or MetaCyc, so a group may be only a fragment of its pathway.
The model names genes by KEGG entries, such as bre:BRE_242. These are probably homologs, not this organism's own genes.

reaction | equation | compartment | EC | gene rule | PMID
Glycerophosphodiester phosphodiesterase (Glycerophosphoethanolamine) | Glycerophosphoethanolamine + H2O → Aminoethanol + H+ + Glycerol-3-phosphate | cytosol | 3.1.4.2, 3.1.4.46 | bre:BRE_242 | -
1.1.1.8-RXN | NAD + Glycerol-3-phosphate ⇌ NADH + Glycerone-phosphate + H+ | cytosol | 1.1.1.8, 1.1.1.94 | bdu:BDU_363 | -
Glycerol-3-Phosphate Dehydrogenase (Nad(P)+)-(Nadp) | NADP + Glycerol-3-phosphate ⇌ NADPH + H+ + Glycerone-phosphate | cytosol | 1.1.1.94 | bdu:BDU_363 | -
RXN-6841 | FAD + Glycerol-3-phosphate ⇌ FADH2 + Glycerone-phosphate | cytosol | 1.1.5.3, 1.1.99.5 | bdu:BDU_244 | -
CDPdiacylglycerol:sn-glycerol-3-phosphate 3-phosphatidyltransferase | Glycerol-3-phosphate + CDP-diacylglycerol ⇌ Phosphatidylglycerophosphate + CMP + H+ | cytosol | 2.7.8.5 | bre:BRE_727 | -
Sn-Glycero-3-Phosphocholine Glycerophosphohydrolase | Glycerophosphocholine + H2O → H+ + Glycerol-3-phosphate + Choline | cytosol | 3.1.4.2, 3.1.4.46 | bre:BRE_242 | -
CDP-diacylglycerol:choline O-phosphatidyltransferase | Choline + CDP-diacylglycerol ⇌ CMP + Lecithin + H+ | cytosol | 2.7.8.24 | bre:BRE_249 | -
CTP:phosphatidate cytidyltransferase | 1,2-diacyl-sn-glycerol 3-phosphate + CTP ⇌ PPi + CDP-diacylglycerol | cytosol | 2.7.7.41 | bcw:Q7M_125 | -
2,3-bis-(O-phytanyl)-sn-glycerol 1-phosphate:acceptor oxidoreductase | A + (2S)-2,3-bis{[(3R,7R,11R)-3,7,11,15-tetramethylhexadecyl]oxy}propyl phosphate ⇌ 2,3-Bis-O-(geranylgeranyl)glycerol 1-phosphate + AH2 | cytosol | 1.3.99.34 | - | -

Genes: bre:BRE_249, bdu:BDU_363, bdu:BDU_244, bre:BRE_242, bcw:Q7M_125, bre:BRE_727

Subsystem: Glycerophospholipid metabolism